KBase model GCF_001021065.1: beta-Alanine metabolism
Organism: Corynebacterium uterequi
3 reactions and 2 genes.
The model file names no subsystems; reactions are grouped by the subsystem or pathway that their identifiers have in BiGG, VMH, KEGG or MetaCyc, so a group may be only a fragment of its pathway.

reaction | equation | compartment | EC | gene rule | PMID
L-aspartate 1-carboxy-lyase (beta-alanine-forming) | L-Aspartate + H+ → CO2 + beta-Alanine | cytosol | 4.1.1.11, 4.1.1.15 | - | -
3-aminopropanal:NAD+ oxidoreductase | NADH + 2 H+ + beta-Alanine ⇌ H2O + NAD + 3-Aminopropanal | cytosol | 1.2.1.-, 1.2.1.19, 1.2.1.3 | CUTER_RS00275 | -
(R)-Pantoate:beta-alanine ligase (AMP-forming) | ATP + beta-Alanine + Pantoate → PPi + AMP + 2 H+ + PAN | cytosol | 6.3.2.1 | CUTER_RS09335 | -

Genes: CUTER_RS00275, CUTER_RS09335